# Metabolic pathways - Corynebacterium pseudotuberculosis I19 (part 5 of 5)
KEGG pathway cpx01100
Organism: Corynebacterium pseudotuberculosis I19 (Prokaryotes > Bacteria > Actinomycetota > Corynebacterium)
Projected from a reference pathway through KEGG orthologs, so not all of it need apply to this organism.

Further reactions:
* UMP <=> UTP. UTP + H2O <=> UMP + Diphosphate (R00662, EC 3.6.1.-). Catalysed by nucleoside triphosphate pyrophosphatase: CPI19_02445.
* UMP <=> Uridine. UMP + H2O <=> Uridine + Orthophosphate (R00963, EC 3.1.3.5). Catalysed by 5'-nucleotidase: CPI19_03955.
* UMP <=> Uracil. UMP + Diphosphate <=> Uracil + 5-Phospho-alpha-D-ribose 1-diphosphate (R00966, EC 2.4.2.9). Catalysed by uracil phosphoribosyltransferase: CPI19_02380; pyrimidine operon attenuation protein / uracil phosphoribosyltransferase: pyrR (CPI19_05800).
* Thiamin diphosphate <=> Thiamin monophosphate. Thiamin diphosphate + H2O <=> Thiamin monophosphate + Orthophosphate (R00615, EC 3.6.1.-). Catalysed by ribosome biogenesis GTPase / thiamine phosphate phosphatase: rsgA.
* Thiamin diphosphate <=> Thiamin triphosphate. Thiamin diphosphate + ADP <=> Thiamin triphosphate + AMP (R11319, EC 2.7.4.3). Catalysed by adenylate kinase: CPI19_01960.
* Inositol 1-phosphate <=> myo-Inositol. Inositol 1-phosphate + H2O <=> myo-Inositol + Orthophosphate (R01185, EC 3.1.3.25). Catalysed by myo-inositol-1(or 4)-monophosphatase: CPI19_04680.
* 1-Phosphatidyl-D-myo-inositol <=> Phosphatidyl-myo-inositol monomannoside. GDP-D-mannose + 1-Phosphatidyl-D-myo-inositol <=> GDP + Phosphatidyl-myo-inositol monomannoside (R12038, EC 2.4.1.345). Catalysed by phosphatidyl-myo-inositol alpha-mannosyltransferase: CPI19_05555.
* Triacylated phosphatidyl-myo-inositol monomannoside <=> Triacylated phosphatidyl-myo-inositol dimannoside. GDP-D-mannose + Triacylated phosphatidyl-myo-inositol monomannoside <=> GDP + Triacylated phosphatidyl-myo-inositol dimannoside (R12041, EC 2.4.1.346). Catalysed by phosphatidyl-myo-inositol dimannoside synthase: CPI19_04370.
* Phosphatidyl-myo-inositol monomannoside <=> Phosphatidyl-myo-inositol dimannoside. GDP-D-mannose + Phosphatidyl-myo-inositol monomannoside <=> GDP + Phosphatidyl-myo-inositol dimannoside (R12040, EC 2.4.1.346). Catalysed by phosphatidyl-myo-inositol dimannoside synthase: CPI19_04370.
* 2-Polyprenyl-6-methoxy-1,4-benzoquinone <=> 2-Polyprenyl-3-methyl-6-methoxy-1,4-benzoquinone. 2-Polyprenyl-6-methoxy-1,4-benzoquinone + S-Adenosyl-L-methionine <=> 2-Polyprenyl-3-methyl-6-methoxy-1,4-benzoquinone + S-Adenosyl-L-homocysteine (R08774). Catalysed by demethylmenaquinone methyltransferase / 2-methoxy-6-polyprenyl-1,4-benzoquinol methylase: CPI19_01540.
* Links Ubiquinol and Ubiquinone. 2 Ubiquinol + Oxygen + 4 H+ <=> 2 Ubiquinone + 2 H2O + 4 H+ (R11325, EC 7.1.1.7). Catalysed by cytochrome bd ubiquinol oxidase subunit I: CPI19_08630; cytochrome bd ubiquinol oxidase subunit II: cydB (CPI19_08635).
* meso-2,6-Diaminoheptanedioate <=> UDP-N-acetylmuramoyl-L-alanyl-gamma-D-glutamyl-meso-2,6-diaminopimelate. ATP + UDP-N-acetylmuramoyl-L-alanyl-D-glutamate + meso-2,6-Diaminoheptanedioate <=> ADP + Orthophosphate + UDP-N-acetylmuramoyl-L-alanyl-gamma-D-glutamyl-meso-2,6-diaminopimelate (R02788, EC 6.3.2.13). Catalysed by UDP-N-acetylmuramoyl-L-alanyl-D-glutamate--2,6-diaminopimelate ligase: CPI19_04465.
* UDP-N-acetylmuramoyl-L-alanyl-gamma-D-glutamyl-meso-2,6-diaminopimelate <=> UDP-N-acetylmuramoyl-L-alanyl-D-glutamyl-6-carboxy-L-lysyl-D-alanyl-D-alanine. ATP + UDP-N-acetylmuramoyl-L-alanyl-gamma-D-glutamyl-meso-2,6-diaminopimelate + D-Alanyl-D-alanine <=> ADP + Orthophosphate + UDP-N-acetylmuramoyl-L-alanyl-D-glutamyl-6-carboxy-L-lysyl-D-alanyl-D-alanine (R04617, EC 6.3.2.10). Catalysed by UDP-N-acetylmuramoyl-tripeptide--D-alanyl-D-alanine ligase: murF (CPI19_04470).
* UDP-N-acetylmuramoyl-L-alanyl-D-glutamyl-6-carboxy-L-lysyl-D-alanyl-D-alanine <=> Undecaprenyl-diphospho-N-acetylmuramoyl-L-alanyl-D-glutamyl-meso-2,6-diaminopimeloyl-D-alanyl-D-alanine. UDP-N-acetylmuramoyl-L-alanyl-D-glutamyl-6-carboxy-L-lysyl-D-alanyl-D-alanine + di-trans,poly-cis-Undecaprenyl phosphate <=> UMP + Undecaprenyl-diphospho-N-acetylmuramoyl-L-alanyl-D-glutamyl-meso-2,6-diaminopimeloyl-D-alanyl-D-alanine (R05630, EC 2.7.8.13). Catalysed by phospho-N-acetylmuramoyl-pentapeptide-transferase: CPI19_04475.
* Undecaprenyl-diphospho-N-acetylmuramoyl-L-alanyl-D-glutamyl-meso-2,6-diaminopimeloyl-D-alanyl-D-alanine <=> Undecaprenyl-diphospho-N-acetylmuramoyl-(N-acetylglucosamine)-L-alanyl-D-glutamyl-meso-2,6-diaminopimeloyl-D-alanyl-D-alanine. Undecaprenyl-diphospho-N-acetylmuramoyl-L-alanyl-D-glutamyl-meso-2,6-diaminopimeloyl-D-alanyl-D-alanine + UDP-N-acetyl-alpha-D-glucosamine <=> Undecaprenyl-diphospho-N-acetylmuramoyl-(N-acetylglucosamine)-L-alanyl-D-glutamyl-meso-2,6-diaminopimeloyl-D-alanyl-D-alanine + UDP (R05032, EC 2.4.1.227). Catalysed by UDP-N-acetylglucosamine--N-acetylmuramyl-(pentapeptide) pyrophosphoryl-undecaprenol N-acetylglucosamine transferase: murG (CPI19_04490).
* Sucrose <=> D-Glucose + D-Fructose. Sucrose + H2O <=> D-Fructose + D-Glucose (R00801, EC 3.2.1.26). Catalysed by beta-fructofuranosidase: CPI19_07570.
* UDP-glucose <=> alpha,alpha'-Trehalose 6-phosphate. UDP-glucose + alpha-D-Glucose 6-phosphate <=> UDP + alpha,alpha'-Trehalose 6-phosphate (R02737, EC 2.4.1.15). Catalysed by trehalose 6-phosphate synthase: CPI19_08885.
* alpha,alpha'-Trehalose 6-phosphate <=> alpha,alpha-Trehalose. alpha,alpha'-Trehalose 6-phosphate + H2O <=> alpha,alpha-Trehalose + Orthophosphate (R02778, EC 3.1.3.12). Catalysed by trehalose 6-phosphate phosphatase: otsB (CPI19_08895).
* 3-Hydroxyanthranilate <=> Cinnavalininate. 2 3-Hydroxyanthranilate + 4 Oxygen <=> Cinnavalininate + 2 Superoxide + 2 Hydrogen peroxide + 2 H+ (R02670, EC 1.11.1.6). Catalysed by catalase: CPI19_00900.
* Nicotinate D-ribonucleotide <=> Nicotinate. Nicotinate D-ribonucleotide + Diphosphate + ADP + Orthophosphate <=> Nicotinate + 5-Phospho-alpha-D-ribose 1-diphosphate + ATP + H2O + H+ (R01724, EC 6.3.4.21). Catalysed by nicotinate phosphoribosyltransferase: CPI19_03145.
* Nicotinate <=> Nicotinamide. Nicotinamide + H2O <=> Nicotinate + Ammonia (R01268, EC 3.5.1.19). Catalysed by nicotinamidase/pyrazinamidase: CPI19_03265.
* Nicotinate D-ribonucleotide <=> Deamino-NAD+. Deamino-NAD+ + H2O <=> AMP + Nicotinate D-ribonucleotide (R03004, EC 3.6.1.22). Catalysed by NAD+ diphosphatase: CPI19_02735.
* Nicotinate D-ribonucleotide <=> Nicotinate D-ribonucleoside. Nicotinate D-ribonucleotide + H2O <=> Nicotinate D-ribonucleoside + Orthophosphate (R03346, EC 3.1.3.5). Catalysed by 5'-nucleotidase: CPI19_03955.
* Nicotinate D-ribonucleoside <=> Nicotinate. Nicotinate D-ribonucleoside + Orthophosphate <=> Nicotinate + alpha-D-Ribose 1-phosphate + H+ (R02295, EC 2.4.2.1). Catalysed by purine-nucleoside phosphorylase: deoD.
* NAD+ <=> NADP+. ATP + NAD+ <=> ADP + NADP+ (R00104, EC 2.7.1.23). Catalysed by NAD+ kinase: CPI19_06660.
* dGDP <=> dGTP. dGTP + Pyruvate <=> dGDP + Phosphoenolpyruvate (R01858, EC 2.7.1.40). Catalysed by pyruvate kinase: pyk.
* dGDP <=> dGMP. ATP + dGMP <=> ADP + dGDP (R02090, EC 2.7.4.8). Catalysed by guanylate kinase: CPI19_05840.
* dCDP <=> dCMP. ATP + dCMP <=> ADP + dCDP (R01665, EC 2.7.4.25). Catalysed by CMP/dCMP kinase: CPI19_06590.
* L-Alanine <=> Pyruvate. L-Alanine + NAD+ + H2O <=> Pyruvate + Ammonia + NADH + H+ (R00396, EC 1.4.1.1). Catalysed by alanine dehydrogenase: ald (CPI19_04755).
* L-Alanine <=> D-Alanine (R00401, EC 5.1.1.1). Catalysed by alanine racemase: CPI19_02090.
* Indole <=> L-Tryptophan. L-Serine + Indole <=> L-Tryptophan + H2O (R00674, EC 4.2.1.20). Catalysed by tryptophan synthase alpha chain: trpA; tryptophan synthase beta chain: trpB.
* Pyridoxamine phosphate <=> Pyridoxamine. ATP + Pyridoxamine <=> ADP + Pyridoxamine phosphate (R02493, EC 2.7.1.35). Catalysed by pyridoxine kinase: pdxY.
* D-Gluconic acid <=> 6-Phospho-D-gluconate. ATP + D-Gluconic acid <=> ADP + 6-Phospho-D-gluconate (R01737, EC 2.7.1.12). Catalysed by gluconokinase: CPI19_00725.
* O-Phospho-L-serine <=> L-Cysteine. O-Phospho-L-serine + Hydrogen sulfide <=> L-Cysteine + Orthophosphate (R07274, EC 2.5.1.47). Catalysed by cysteine synthase: cysK.
* Thymine <=> Thymidine. Thymidine + Orthophosphate <=> Thymine + 2-Deoxy-D-ribose 1-phosphate (R01570, EC 2.4.2.4). Catalysed by thymidine phosphorylase: CPI19_10070.
* dTTP <=> dTMP. dTTP + H2O <=> dTMP + Diphosphate (R11323, EC 3.6.1.-). Catalysed by nucleoside triphosphate pyrophosphatase: CPI19_02445.
* Thymidine <=> dTMP. dTMP + H2O <=> Thymidine + Orthophosphate (R01569, EC 3.1.3.5). Catalysed by 5'-nucleotidase: CPI19_03955.
* 7,8-Diaminononanoate <=> 8-Amino-7-(carboxyamino)nonanoate. 7,8-Diaminononanoate + CO2 <=> 8-Amino-7-(carboxyamino)nonanoate (R12933, EC 6.3.3.3). Catalysed by dethiobiotin synthetase: bioD, CPI19_06620.
* Biotin <=> Biotinyl-5'-AMP. ATP + Biotin <=> Diphosphate + Biotinyl-5'-AMP (R01074, EC 6.3.4.15). Catalysed by BirA family transcriptional regulator, biotin operon repressor / biotin---[acetyl-CoA-carboxylase] ligase: CPI19_02475.
* Biotinyl-5'-AMP <=> Holo-[carboxylase]. Biotinyl-5'-AMP + Apo-[carboxylase] <=> AMP + Holo-[carboxylase] (R05145, EC 6.3.4.15). Catalysed by BirA family transcriptional regulator, biotin operon repressor / biotin---[acetyl-CoA-carboxylase] ligase: CPI19_02475.
* Urea <=> HCO3-. Urea + 2 H2O <=> HCO3- + 2 Ammonia (R13420, EC 3.5.1.5). Catalysed by urease subunit alpha: ureC (CPI19_09715); urease subunit beta: CPI19_09720; urease subunit gamma: CPI19_09725.
* HCO3- <=> CO2. HCO3- + H+ <=> CO2 + H2O (R10092, EC 4.2.1.1). Catalysed by carbonic anhydrase: CPI19_02935, CPI19_08960.
* ADP-glucose <=> alpha-Maltose 1-phosphate. ADP-glucose + D-Glucose 1-phosphate <=> ADP + alpha-Maltose 1-phosphate (R11530, EC 2.4.1.342). Catalysed by alpha-maltose-1-phosphate synthase: glgA (CPI19_07560).
* alpha-Maltose 1-phosphate <=> Amylose. alpha-Maltose 1-phosphate + Amylose(n) <=> Orthophosphate + Amylose(n+2) (R09994, EC 2.4.99.16). Catalysed by starch synthase (maltosyl-transferring): CPI19_07205.
* Maltose <=> D-Glucose. Amylose + n D-Glucose <=> n Maltose (R05196, EC 2.4.1.25). Catalysed by 4-alpha-glucanotransferase: malQ.
* Tetrahydrobiopterin <=> 7,8-Dihydrobiopterin. Tetrahydrobiopterin + NADP+ <=> 7,8-Dihydrobiopterin + NADPH + H+ (R11765, EC 1.5.1.3). Catalysed by dihydrofolate reductase: CPI19_08340.
* Galactosylceramide <=> GM4. Galactosylceramide + N-Acetylneuraminate <=> GM4 + H2O (R04018, EC 3.2.1.18). Catalysed by sialidase-1: CPI19_01970.
* Reduced FMN <=> FMN. Reduced FMN + NADP+ <=> FMN + NADPH + H+ (R05706, EC 1.5.1.38). Catalysed by FMN reductase: CPI19_05260, CPI19_05680.
* Propanoate <=> Propanoyl phosphate. ATP + Propanoate <=> ADP + Propanoyl phosphate (R01353, EC 2.7.2.1). Catalysed by acetate kinase: CPI19_09280.
* D-Tagatose 6-phosphate <=> D-Tagatose 1,6-bisphosphate. D-Tagatose 6-phosphate + ATP <=> D-Tagatose 1,6-bisphosphate + ADP (R03236, EC 2.7.1.11). Catalysed by ATP-dependent phosphofructokinase / diphosphate-dependent phosphofructokinase: CPI19_07100.
* myo-Inositol 4-phosphate <=> myo-Inositol. myo-Inositol 4-phosphate + H2O <=> myo-Inositol + Orthophosphate (R01186, EC 3.1.3.25). Catalysed by myo-inositol-1(or 4)-monophosphatase: CPI19_04680.
* Glycerone <=> Glycerone phosphate. Phosphoenolpyruvate + Glycerone <=> Pyruvate + Glycerone phosphate (R01012, EC 2.7.1.121). Catalysed by phosphoenolpyruvate---glycerone phosphotransferase subunit DhaK: dhaK (CPI19_06170); phosphoenolpyruvate---glycerone phosphotransferase subunit DhaL: dhaL (CPI19_06175); phosphoenolpyruvate---glycerone phosphotransferase subunit DhaM: CPI19_06180.
* 3,4-Dihydroxymandelaldehyde <=> 3,4-Dihydroxyphenylethyleneglycol. 3,4-Dihydroxyphenylethyleneglycol + NAD+ <=> 3,4-Dihydroxymandelaldehyde + NADH + H+ (R04880, EC 1.1.1.1). Catalysed by alcohol dehydrogenase, propanol-preferring: adhP.
* 3'-Phosphoadenylyl sulfate <=> Adenylyl sulfate. 3'-Phosphoadenylyl sulfate + H2O <=> Adenylyl sulfate + Orthophosphate (R00508, EC 3.1.3.7). Catalysed by 3'(2'), 5'-bisphosphate nucleotidase: CPI19_08330; bifunctional oligoribonuclease and PAP phosphatase NrnA: CPI19_05070.
* UDP-L-arabinose <=> UDP-L-arabinofuranose (R09009, EC 5.4.99.9). Catalysed by UDP-galactopyranose mutase: glf.
* Raffinose <=> Melibiose. Raffinose + H2O <=> Melibiose + D-Fructose (R02410, EC 3.2.1.26). Catalysed by beta-fructofuranosidase: CPI19_07570.
* Stachyose <=> D-Gal alpha 1->6D-Gal alpha 1->6D-Glucose. Stachyose + H2O <=> D-Gal alpha 1->6D-Gal alpha 1->6D-Glucose + D-Fructose (R03635, EC 3.2.1.26). Catalysed by beta-fructofuranosidase: CPI19_07570.
* sn-Glycerol 3-phosphate <=> Glycerol. sn-Glycerol 3-phosphate + H2O <=> Glycerol + Orthophosphate (R00841, EC 3.1.3.21). Catalysed by glycerol-1-phosphatase: CPI19_06670.
* sn-Glycerol 3-phosphate <=> Glycerone phosphate. sn-Glycerol 3-phosphate + NAD+ <=> Glycerone phosphate + NADH + H+ (R00842, EC 1.1.1.94). Catalysed by glycerol-3-phosphate dehydrogenase (NAD(P)+): CPI19_06925.
* sn-Glycerol 3-phosphate <=> Glycerone phosphate. sn-Glycerol 3-phosphate + NADP+ <=> Glycerone phosphate + NADPH + H+ (R00844, EC 1.1.1.94). Catalysed by glycerol-3-phosphate dehydrogenase (NAD(P)+): CPI19_06925.
* sn-Glycerol 3-phosphate <=> Glycerol. ATP + Glycerol <=> ADP + sn-Glycerol 3-phosphate (R00847, EC 2.7.1.30). Catalysed by glycerol kinase: glpK (CPI19_00475).
* sn-Glycerol 3-phosphate <=> Glycerone phosphate. sn-Glycerol 3-phosphate + FAD <=> Glycerone phosphate + FADH2 (R00848, EC 1.1.5.3). Catalysed by glycerol-3-phosphate dehydrogenase: CPI19_09450.
* N-Acetyl-D-glucosamine 6-phosphate <=> D-Glucosamine 6-phosphate. N-Acetyl-D-glucosamine 6-phosphate + H2O <=> D-Glucosamine 6-phosphate + Acetate (R02059, EC 3.5.1.25). Catalysed by N-acetylglucosamine-6-phosphate deacetylase: CPI19_10410.
* N-Acetyl-D-glucosamine 6-phosphate <=> N-Acetyl-D-mannosamine 6-phosphate (R02087, EC 5.1.3.9). Catalysed by N-acylglucosamine-6-phosphate 2-epimerase: CPI19_10415.
* CDP-diacylglycerol <=> Phosphatidylglycerophosphate. CDP-diacylglycerol + sn-Glycerol 3-phosphate <=> CMP + Phosphatidylglycerophosphate (R01801, EC 2.7.8.5). Catalysed by CDP-diacylglycerol---glycerol-3-phosphate 3-phosphatidyltransferase: pgsA (CPI19_05155).
* Cardiolipin <=> Phosphatidylglycerol. 2 Phosphatidylglycerol <=> Cardiolipin + Glycerol (R07390, EC 2.7.8.-). Catalysed by cardiolipin synthase A/B: cls (CPI19_09245).
* D-Glucose 6-phosphate <=> D-Glucose. ATP + D-Glucose <=> ADP + D-Glucose 6-phosphate (R00299, EC 2.7.1.2). Catalysed by glucokinase: CPI19_04375, CPI19_10420.
* D-Glucose 6-phosphate <=> D-Fructose 6-phosphate (R00771, EC 5.3.1.9). Catalysed by glucose-6-phosphate isomerase: CPI19_08305.
* D-Glucose 6-phosphate <=> 1D-myo-Inositol 3-phosphate (R07324, EC 5.5.1.4). Catalysed by myo-inositol-1-phosphate synthase: CPI19_00340.
* Cys-Gly <=> Glycine + L-Cysteine. Cys-Gly + H2O <=> L-Cysteine + Glycine (R00899, EC 3.4.11.1, 3.4.11.2). Catalysed by leucyl aminopeptidase: CPI19_04290; aminopeptidase N: pepN (CPI19_03420).
* R-S-Cysteinylglycine <=> S-Substituted L-cysteine. R-S-Cysteinylglycine + H2O <=> S-Substituted L-cysteine + Glycine (R04951, EC 3.4.11.1, 3.4.11.2). Catalysed by leucyl aminopeptidase: CPI19_04290; aminopeptidase N: pepN.
* Glutathione disulfide <=> Glutathione. Hydrogen peroxide + 2 Glutathione <=> Glutathione disulfide + 2 H2O (R00274, EC 1.11.1.9). Catalysed by glutathione peroxidase: CPI19_08770.
* Nitroalkane <=> Nitrite. Ethylnitronate + Oxygen + Reduced FMN <=> Acetaldehyde + Nitrite + FMN + H2O (R00025, EC 1.13.12.16). Catalysed by nitronate monooxygenase: CPI19_08005.
* Peptide <=> L-Proline. Peptide + H2O <=> L-Proline + Peptide (R00135, EC 3.4.11.5). Catalysed by proline iminopeptidase: pip (CPI19_08025).
* L-Asparagine <=> L-Aspartate. L-Asparagine + H2O <=> L-Aspartate + Ammonia (R00485, EC 3.5.1.1). Catalysed by L-asparaginase: CPI19_01875, CPI19_04545.
* L-Asparagine <=> L-Aspartate. ATP + L-Aspartate + L-Glutamine + H2O <=> AMP + Diphosphate + L-Asparagine + L-Glutamate (R00578, EC 6.3.5.4). Catalysed by asparagine synthase (glutamine-hydrolysing): asnB (CPI19_04325).
* ITP <=> IMP. ITP + H2O <=> IMP + Diphosphate (R00720, EC 3.6.1.66). Catalysed by XTP/dITP diphosphohydrolase: rdgB.
* ITP <=> IDP. ATP + IDP <=> ADP + ITP (R00722, EC 2.7.4.6). Catalysed by nucleoside-diphosphate kinase: CPI19_03515.
* Ethanol <=> Acetaldehyde. Ethanol + NAD+ <=> Acetaldehyde + NADH + H+ (R00754, EC 1.1.1.1). Catalysed by alcohol dehydrogenase, propanol-preferring: adhP.
* Dolichyl phosphate D-mannose <=> GDP-mannose + Dolichyl phosphate. GDP-mannose + Dolichyl phosphate <=> GDP + Dolichyl phosphate D-mannose (R01009, EC 2.4.1.83). Catalysed by dolichol-phosphate mannosyltransferase: CPI19_06385.
* D-Ribose <=> D-Ribose 5-phosphate. ATP + D-Ribose <=> ADP + D-Ribose 5-phosphate (R01051, EC 2.7.1.15). Catalysed by ribokinase: CPI19_02450.
* Cob(I)alamin <=> Cobamide coenzyme. ATP + Cob(I)alamin <=> Triphosphate + Cobamide coenzyme (R01492, EC 2.5.1.17). Catalysed by cob(I)alamin adenosyltransferase: CPI19_08570; cob(I)alamin adenosyltransferase: cobO.
* Deoxycytidine <=> dCMP. dCMP + H2O <=> Deoxycytidine + Orthophosphate (R01664, EC 3.1.3.5). Catalysed by 5'-nucleotidase: CPI19_03955.
* (R)-S-Lactoylglutathione <=> (R)-Lactate. (R)-S-Lactoylglutathione + H2O <=> Glutathione + (R)-Lactate (R01736, EC 3.1.2.6). Catalysed by hydroxyacylglutathione hydrolase: CPI19_05650.
* Nicotinamide-beta-riboside <=> Nicotinamide. Nicotinamide-beta-riboside + Orthophosphate <=> Nicotinamide + alpha-D-Ribose 1-phosphate (R02294, EC 2.4.2.1). Catalysed by purine-nucleoside phosphorylase: deoD.
* Nicotinamide-beta-riboside <=> Nicotinamide D-ribonucleotide. Nicotinamide D-ribonucleotide + H2O <=> Nicotinamide-beta-riboside + Orthophosphate (R02323, EC 3.1.3.5). Catalysed by 5'-nucleotidase: CPI19_03955.
* Nicotinamide D-ribonucleotide <=> NAD+. NAD+ + H2O <=> AMP + Nicotinamide D-ribonucleotide (R00103, EC 3.6.1.22). Catalysed by NAD+ diphosphatase: CPI19_02735.
* Nicotinamide D-ribonucleotide <=> NAD+. ATP + Nicotinamide D-ribonucleotide <=> Diphosphate + NAD+ (R00137, EC 2.7.7.18). Catalysed by nicotinate-nucleotide adenylyltransferase: CPI19_03570.
* Nicotinamide D-ribonucleotide <=> Nicotinate D-ribonucleotide. Nicotinamide D-ribonucleotide + H2O <=> Nicotinate D-ribonucleotide + Ammonia (R02322, EC 3.5.1.42). Catalysed by nicotinamide-nucleotide amidase: CPI19_05160.
* Deoxycytidine <=> Deoxyuridine. Deoxycytidine + H2O <=> Deoxyuridine + Ammonia (R02485, EC 3.5.4.5). Catalysed by cytidine deaminase: CPI19_10065.
* Deoxyuridine <=> dUMP. dUMP + H2O <=> Deoxyuridine + Orthophosphate (R02102, EC 3.1.3.5). Catalysed by 5'-nucleotidase: CPI19_03955.
* Deoxyuridine <=> Uracil. Deoxyuridine + Orthophosphate <=> Uracil + 2-Deoxy-D-ribose 1-phosphate (R02484, EC 2.4.2.4, 2.4.2.1). Catalysed by thymidine phosphorylase: CPI19_10070; purine-nucleoside phosphorylase: deoD.
* beta-D-Fructose 6-phosphate <=> alpha-D-Glucose 6-phosphate. alpha-D-Glucose 6-phosphate <=> beta-D-Fructose 6-phosphate (R02740, EC 5.3.1.9). Catalysed by glucose-6-phosphate isomerase: CPI19_08305.
* 2-Deoxy-D-ribose 5-phosphate <=> D-Glyceraldehyde 3-phosphate. 2-Deoxy-D-ribose 5-phosphate <=> D-Glyceraldehyde 3-phosphate + Acetaldehyde (R01066, EC 4.1.2.4). Catalysed by deoxyribose-phosphate aldolase: CPI19_00845, CPI19_01275.
* 2-Deoxy-D-ribose 5-phosphate <=> Deoxyribose. 2-Deoxy-D-ribose 5-phosphate + ADP <=> Deoxyribose + ATP (R02750, EC 2.7.1.15). Catalysed by ribokinase: CPI19_02450.
* UDP-N-acetylmuramoyl-L-alanine <=> UDP-N-acetylmuramoyl-L-alanyl-D-glutamate. ATP + UDP-N-acetylmuramoyl-L-alanine + D-Glutamate <=> ADP + Orthophosphate + UDP-N-acetylmuramoyl-L-alanyl-D-glutamate (R02783, EC 6.3.2.9). Catalysed by UDP-N-acetylmuramoylalanine--D-glutamate ligase: CPI19_04480.
* UDP-N-acetylmuramoyl-L-alanyl-gamma-D-glutamyl-L-lysine <=> UDPMurNAc(oyl-L-Ala-D-gamma-Glu-L-Lys-D-Ala-D-Ala). ATP + UDP-N-acetylmuramoyl-L-alanyl-gamma-D-glutamyl-L-lysine + D-Alanyl-D-alanine <=> ADP + Orthophosphate + UDPMurNAc(oyl-L-Ala-D-gamma-Glu-L-Lys-D-Ala-D-Ala) (R04573, EC 6.3.2.10). Catalysed by UDP-N-acetylmuramoyl-tripeptide--D-alanyl-D-alanine ligase: murF.
* UDPMurNAc(oyl-L-Ala-D-gamma-Glu-L-Lys-D-Ala-D-Ala) <=> MurAc(oyl-L-Ala-D-gamma-Glu-L-Lys-D-Ala-D-Ala)-diphospho-undecaprenol. UDPMurNAc(oyl-L-Ala-D-gamma-Glu-L-Lys-D-Ala-D-Ala) + di-trans,poly-cis-Undecaprenyl phosphate <=> UMP + MurAc(oyl-L-Ala-D-gamma-Glu-L-Lys-D-Ala-D-Ala)-diphospho-undecaprenol (R05629, EC 2.7.8.13). Catalysed by phospho-N-acetylmuramoyl-pentapeptide-transferase: CPI19_04475.
* MurAc(oyl-L-Ala-D-gamma-Glu-L-Lys-D-Ala-D-Ala)-diphospho-undecaprenol <=> Undecaprenyl-diphospho-N-acetylmuramoyl-(N-acetylglucosamine)-L-alanyl-gamma-D-glutamyl-L-lysyl-D-alanyl-D-alanine. MurAc(oyl-L-Ala-D-gamma-Glu-L-Lys-D-Ala-D-Ala)-diphospho-undecaprenol + UDP-N-acetyl-alpha-D-glucosamine <=> Undecaprenyl-diphospho-N-acetylmuramoyl-(N-acetylglucosamine)-L-alanyl-gamma-D-glutamyl-L-lysyl-D-alanyl-D-alanine + UDP (R05662, EC 2.4.1.227). Catalysed by UDP-N-acetylglucosamine--N-acetylmuramyl-(pentapeptide) pyrophosphoryl-undecaprenol N-acetylglucosamine transferase: murG.
* Undecaprenyl-diphospho-N-acetylmuramoyl-(N-acetylglucosamine)-L-alanyl-gamma-D-glutamyl-L-lysyl-D-alanyl-D-alanine <=> Undecaprenyl-diphospho-N-acetylmuramoyl-(N-acetylglucosamine)-L-alanyl-D-isoglutaminyl-L-lysyl-D-alanyl-D-alanine. ATP + Undecaprenyl-diphospho-N-acetylmuramoyl-(N-acetylglucosamine)-L-alanyl-gamma-D-glutamyl-L-lysyl-D-alanyl-D-alanine + Ammonia <=> ADP + Orthophosphate + Undecaprenyl-diphospho-N-acetylmuramoyl-(N-acetylglucosamine)-L-alanyl-D-isoglutaminyl-L-lysyl-D-alanyl-D-alanine (R05030, EC 6.3.5.13). Catalysed by lipid II isoglutaminyl synthase (glutamine-hydrolysing): CPI19_00805; lipid II isoglutaminyl synthase (glutamine-hydrolysing): CPI19_00810.
* XTP <=> Xanthosine 5'-phosphate. XTP + H2O <=> Xanthosine 5'-phosphate + Diphosphate (R02720, EC 3.6.1.66). Catalysed by XTP/dITP diphosphohydrolase: rdgB.
* Pantetheine <=> Pantetheine 4'-phosphate. ATP + Pantetheine <=> ADP + Pantetheine 4'-phosphate (R02971, EC 2.7.1.33). Catalysed by type I pantothenate kinase: CPI19_07865.
* 3-Mercaptolactate <=> Mercaptopyruvate. 3-Mercaptolactate + NAD+ <=> Mercaptopyruvate + NADH + H+ (R03104, EC 1.1.1.27). Catalysed by L-lactate dehydrogenase: CPI19_01545, CPI19_10075.
* UDP-N-acetylmuramoyl-L-alanine <=> UDP-N-acetylmuramate. ATP + UDP-N-acetylmuramate + L-Alanine <=> ADP + Orthophosphate + UDP-N-acetylmuramoyl-L-alanine (R03193, EC 6.3.2.8). Catalysed by UDP-N-acetylmuramate--alanine ligase: CPI19_04495.
* Carbamate <=> Carbamoyl phosphate. ATP + Carbamate <=> ADP + Carbamoyl phosphate (R01395, EC 6.3.5.5). Catalysed by carbamoyl-phosphate synthase large subunit: carB; carbamoyl-phosphate synthase small subunit: carA.
* D-Allose 6-phosphate <=> D-Allulose 6-phosphate (R09030, EC 5.3.1.6). Catalysed by ribose 5-phosphate isomerase B: CPI19_03430.
* L-Selenocysteine <=> L-Alanine + Hydrogen selenide. L-Selenocysteine + Reduced acceptor <=> Hydrogen selenide + L-Alanine + Acceptor (R03599, EC 4.4.1.16). Catalysed by cysteine desulfurase / selenocysteine lyase: sufS (CPI19_06025).
* Glutaminyl-tRNA <=> L-Glutamyl-tRNA(Gln). Glutaminyl-tRNA + L-Glutamate + Orthophosphate + ADP <=> L-Glutamyl-tRNA(Gln) + L-Glutamine + ATP + H2O (R03905, EC 6.3.5.7). Catalysed by aspartyl-tRNA(Asn)/glutamyl-tRNA(Gln) amidotransferase subunit A: gatA (CPI19_07135); aspartyl-tRNA(Asn)/glutamyl-tRNA(Gln) amidotransferase subunit B: gatB (CPI19_07095); aspartyl-tRNA(Asn)/glutamyl-tRNA(Gln) amidotransferase subunit C: gatC (CPI19_07140).
* GM3 <=> Lactosylceramide. Lactosylceramide + N-Acetylneuraminate <=> GM3 + H2O (R03491, EC 3.2.1.18). Catalysed by sialidase-1: CPI19_01970.
* Selenohomocysteine <=> L-Selenomethionine. Selenohomocysteine + 5-Methyltetrahydropteroyltri-L-glutamate <=> L-Selenomethionine + Tetrahydropteroyltri-L-glutamate (R09365, EC 2.1.1.13). Catalysed by 5-methyltetrahydrofolate--homocysteine methyltransferase: metH.
* L-Selenomethionine <=> Selenomethionyl-tRNA(Met). ATP + L-Selenomethionine + tRNA(Met) <=> AMP + Diphosphate + Selenomethionyl-tRNA(Met) (R04773, EC 6.1.1.10). Catalysed by methionyl-tRNA synthetase: CPI19_08105.
* trans-3-Chloroallyl aldehyde <=> trans-3-Chloro-2-propene-1-ol. trans-3-Chloro-2-propene-1-ol + NAD+ <=> trans-3-Chloroallyl aldehyde + NADH + H+ (R05233, EC 1.1.1.1). Catalysed by alcohol dehydrogenase, propanol-preferring: adhP.
* cis-3-Chloroallyl aldehyde <=> cis-3-Chloro-2-propene-1-ol. cis-3-Chloro-2-propene-1-ol + NAD+ <=> cis-3-Chloroallyl aldehyde + NADH + H+ (R05234, EC 1.1.1.1). Catalysed by alcohol dehydrogenase, propanol-preferring: adhP.
* Cobalt-precorrin 3 <=> Cobalt-precorrin 4. Cobalt-precorrin 3 + S-Adenosyl-L-methionine <=> Cobalt-precorrin 4 + S-Adenosyl-L-homocysteine (R05809, EC 2.1.1.131). Catalysed by precorrin-2 C20-methyltransferase / precorrin-3B C17-methyltransferase: cobJ.
* (S)-2-Aminobutanoate <=> 2-Oxobutanoate. (S)-2-Aminobutanoate + 2-Oxoglutarate <=> 2-Oxobutanoate + L-Glutamate (R10991, EC 2.6.1.42). Catalysed by branched-chain amino acid aminotransferase: CPI19_04295.
* Triacylated phosphatidyl-myo-inositol tetramannoside <=> Triacylated phosphatidyl-myo-inositol pentamannoside. beta-D-Mannosylphosphodecaprenol + Triacylated phosphatidyl-myo-inositol tetramannoside <=> Decaprenol phosphate + Triacylated phosphatidyl-myo-inositol pentamannoside (R11997, EC 2.4.1.-). Catalysed by alpha-1,2-mannosyltransferase: CPI19_09210.

Other genes on the map:
* atpB (CPI19_07280): F0F1 ATP synthase subunit A [K02108]
* CPI19_07270: F0F1 ATP synthase subunit B [K02109]
* CPI19_07275: ATP synthase F0 subunit C [K02110]
* CPI19_07260: F0F1 ATP synthase subunit alpha [K02111; EC 7.1.2.2, 7.2.2.1]
* atpD (CPI19_07250): F0F1 ATP synthase subunit beta [K02112; EC 7.1.2.2, 7.2.2.1]
* CPI19_07265: F0F1 ATP synthase subunit delta [K02113]
* CPI19_07245: F0F1 ATP synthase subunit epsilon [K02114]
* CPI19_07255: F0F1 ATP synthase subunit gamma [K02115]
* ctaD (CPI19_03110): cytochrome c oxidase subunit I [K02274; EC 7.1.1.9]
* CPI19_04330: cytochrome B [K02275; EC 7.1.1.9]
* CPI19_04340: cytochrome B [K02276; EC 7.1.1.9]
* nagB (CPI19_10405): glucosamine-6-phosphate deaminase [K02564; EC 3.5.99.6]
* CPI19_04460: penicillin-binding protein 2 [K03587; EC 3.4.16.4]
* CPI19_06425: NAD(P)/FAD-dependent oxidoreductase [K03885; EC 1.6.5.9]
* CPI19_04345: c-type cytochrome [K03889; EC 7.1.1.8]
* CPI19_04350: Rieske 2Fe-2S domain-containing protein [K03890; EC 7.1.1.8]
* CPI19_04355: cytochrome b [K03891; EC 7.1.1.8]
* CPI19_00175: penicillin-binding protein 2 [K05364]
* CPI19_02355: D-alanyl-D-alanine carboxypeptidase [K07258; EC 3.4.16.4]
* dacB (CPI19_09100): D-alanyl-D-alanine carboxypeptidase/D-alanyl-D-alanine-endopeptidase [K07259; EC 3.4.16.4, 3.4.21.-]
* CPI19_00515: hypothetical protein [K13686; EC 2.4.2.46]
* CPI19_09910: arabinofuranosyl transferase C [K13687; EC 2.4.2.-]
* CPI19_02645: acyl-CoA desaturase [K22769; EC 1.14.19.-]
* CPI19_02640: 2Fe-2S iron-sulfur cluster binding domain-containing protein [K22770]
* CPI19_04335: cytochrome-c oxidase [K27109; EC 7.1.1.9]
* CPI19_02525: LytR family transcriptional regulator [K27775]

Modules complete in this genome:
* Serine biosynthesis, glycerate-3P => serine (M00020)
* Cysteine biosynthesis, serine => cysteine (M00021)
* Shikimate pathway, phosphoenolpyruvate + erythrose-4P => chorismate (M00022)
* Tryptophan biosynthesis, chorismate => tryptophan (M00023)
* C10-C20 isoprenoid biosynthesis, bacteria (M00364)
* C10-C20 isoprenoid biosynthesis, archaea (M00365)
* Histidine biosynthesis, PRPP => histidine (M00026)
* Ornithine biosynthesis, glutamate => ornithine (M00028)
* De novo purine biosynthesis, PRPP + glutamine => IMP (M00048)
* Adenine ribonucleotide biosynthesis, IMP => ADP,ATP (M00049)
* Guanine ribonucleotide biosynthesis, IMP => GDP,GTP (M00050)
* Deoxyribonucleotide biosynthesis, ADP/GDP/CDP/UDP => dATP/dGTP/dCTP/dUTP (M00053)
* beta-Oxidation, acyl-CoA synthesis (M00086)
* C1-unit interconversion, prokaryotes (M00140)
* Citrate cycle, first carbon oxidation, oxaloacetate => 2-oxoglutarate (M00010)
* Citrate cycle, second carbon oxidation, 2-oxoglutarate => oxaloacetate (M00011)
* Glycolysis, core module involving three-carbon compounds (M00002)
* Gluconeogenesis, oxaloacetate => fructose-6P (M00003)
* Pentose phosphate pathway (Pentose phosphate cycle) (M00004)
* PRPP biosynthesis, ribose-5P => PRPP (M00005)
* Pentose phosphate pathway, oxidative phase, glucose-6P => ribulose-5P (M00006)
* Glycolysis (Embden-Meyerhof pathway), glucose => pyruvate (M00001)
* Pentose phosphate pathway, non-oxidative phase, fructose-6P => ribose-5P (M00007)
* Citrate cycle (TCA cycle, Krebs cycle) (M00009)
* Proline biosynthesis, glutamate => proline (M00015)
* Lysine biosynthesis, succinyl-DAP pathway, aspartate => lysine (M00016)
* Threonine biosynthesis, aspartate => homoserine => threonine (M00018)
* Coenzyme A biosynthesis, pantothenate => CoA (M00120)
* Cobalamin biosynthesis, cobyrinate a,c-diamide => cobalamin (M00122)
* Biotin biosynthesis, pimeloyl-ACP/CoA => biotin (M00123)
* C5 isoprenoid biosynthesis, non-mevalonate pathway (M00096)
* Propanoyl-CoA metabolism, propanoyl-CoA => succinyl-CoA (M00741)
* Cytochrome bc1 complex respiratory unit (M00151)
* Cytochrome c oxidase, prokaryotes (M00155)
* UDP-Glc biosynthesis, Glc => UDP-Glc (M00549)
* Betaine biosynthesis, choline => betaine (M00555)
* Glycine cleavage system (M00621)
* Galactose degradation, Leloir pathway, galactose => alpha-D-glucose-1P (M00632)
* UDP-Gal biosynthesis, Gal => UDP-Gal (M00554)
* F-type ATPase, prokaryotes and chloroplasts (M00157)
* Biotin biosynthesis, BioW pathway, pimelate => pimeloyl-CoA => biotin (M00577)
* Phosphate acetyltransferase-acetate kinase pathway, acetyl-CoA => acetate (M00579)
* Leucine biosynthesis, 2-oxoisovalerate => 2-oxoisocaproate (M00432)
* Fatty acid biosynthesis, elongation (M00083)
* CAM (Crassulacean acid metabolism), dark (M00168)
* Arginine biosynthesis, ornithine => arginine (M00844)
* Glycogen degradation, glycogen => glucose-6P (M00855)
* dTDP-L-Rha biosynthesis, Glc-1P => dTDP-L-Rha (M00793)
* Lipoic acid biosynthesis, plants and bacteria, octanoyl-ACP => dihydrolipoyl-E2/H (M00881)
* Pyrimidine deoxyribonucleotide biosynthesis, UDP => dTTP (M00938)
* Heme biosynthesis, bacteria, glutamyl-tRNA => coproporphyrin III => heme (M00926)
* UDP-GlcNAc biosynthesis, prokaryotes, Fru-6P => UDP-GlcNAc (M00909)
* Pyridoxal phosphate biosynthesis, R5P + glyceraldehyde-3P + glutamine => pyridoxal-P (M00916)
* UDP-MurNAc biosynthesis, Fru-6P => UDP-MurNAc (M00995)
* Galactofuranan biosynthesis, decaprenyl phosphate + UDP-GlcNAc (+ dTDP-Rha/UDP-Galf) => GL-5 (M00888)
* Mycolic acid biosynthesis, meromycolic acid + alpha-carboxyacyl-CoA + trehalose => TMM => TDM/mAGP/GMM (M00887)
* UDP-Galf biosynthesis, UDP-Glc => UDP-Galf (M01004)
* GDP-Man biosynthesis, Fru-6P => GDP-Man (M01000)
